Andres (Talon-Jost/SynCom): glucosylglycerol biosynthesis
Organism: an organism or community that the file does not name
8 reactions and 2 genes.

1. sn-Glycerol-3-phosphate:NAD+ 2-oxidoreductase (rxn00611_c0), EC 1.1.1.8
   H+ + NADH + Glycerone-phosphate → NAD + Glycerol-3-phosphate  (cytosol)
   Genes: gnl_DSMZ_unitig_0_quiver_consensus_1914091_1915110

2. sn-Glycerol-3-phosphate:NADP+ 2-oxidoreductase (rxn00612_c0), EC 1.1.1.94
   H+ + NADPH + Glycerone-phosphate → NADP + Glycerol-3-phosphate  (cytosol)
   Genes: gnl_DSMZ_unitig_0_quiver_consensus_1914091_1915110

3. ATP:alpha-D-glucose-1-phosphate adenylyltransferase (rxn00695_c0), EC 2.7.7.27
   ATP + Glucose-1-phosphate ⇌ PPi + ADPglucose  (cytosol)

4. alpha-D-Glucose 1-phosphate 1,6-phosphomutase (rxn00704_c0), EC 5.4.2.2, 2.7.5.1
   Glucose-1-phosphate ⇌ D-glucose-6-phosphate  (cytosol)
   Genes: gnl_DSMZ_unitig_0_quiver_consensus_6865532_6866815

5. D-Ribose 1,5-phosphomutase (rxn00778_c0), EC 5.4.2.2, 2.7.5.1
   Ribose 1-phosphate ⇌ ribose-5-phosphate  (cytosol)
   Genes: gnl_DSMZ_unitig_0_quiver_consensus_6865532_6866815

6. alpha-D-Hexose 1-phosphate 1,6-phosphomutase (rxn02379_c0), EC 5.4.2.2, 2.7.5.1
   alpha-D-Hexose 1-phosphate ⇌ alpha-D-Hexose 6-phosphate  (cytosol)
   Genes: gnl_DSMZ_unitig_0_quiver_consensus_6865532_6866815

7. alpha-D-glucose 1,6-phosphomutase (rxn12204_c0), EC 5.4.2.2, 2.7.5.1
   Glucose-1-phosphate ⇌ beta-D-Glucose 6-phosphate  (cytosol)
   Genes: gnl_DSMZ_unitig_0_quiver_consensus_6865532_6866815

8. D-Ribose 1,5-phosphomutase (rxn15115_c0), EC 5.4.2.2, 2.7.5.1
   Ribose 1-phosphate ⇌ alpha-D-Ribose 5-phosphate  (cytosol)
   Genes: gnl_DSMZ_unitig_0_quiver_consensus_6865532_6866815